One subsystem of iYALi4_balanced (jdtibochab/sensitivityAnalysis), a genome-scale metabolic model of Yarrowia lipolytica CLIB122: 87 reactions and 11 genes.

1. IPS phospholipase C
   H2O + Mannose inositol phosphorylceramide ceramide 1 24C yeast specific C5400H10500N100O1600P100 -> Ceramide 1 Sphinganinen C240 + mannose-1D-myo-inositol 1-phosphate  (endoplasmic reticulum)
   Genes: YALI0D18458g

2. ceramide-1 hydroxylase (24C)
   H+ + NADPH + Ceramide 1 Sphinganinen C240 + O2 -> NADP+ + Ceramide 2 Phytosphingosinen C240 + H2O  (endoplasmic reticulum)
   Genes: YALI0E17347g

3. ceramide-3 synthase (24C)
   H+ + NADPH + O2 + Ceramide 2 Phytosphingosinen C240 -> NADP+ + H2O + Ceramide 3 Phytosphingosinen C240OH  (endoplasmic reticulum)
   Genes: YALI0F12749g

4. ceramide-4 synthase (24C)
   H+ + NADPH + O2 + Ceramide 3 Phytosphingosinen C240OH -> NADP+ + H2O + Ceramide 4 Phytosphingosinen C240  (endoplasmic reticulum)
   Genes: YALI0F12749g

5. dihydroceramidase
   Ceramide 2 Phytosphingosinen C240 + H2O -> Phytosphingosine + Lgnc c  (endoplasmic reticulum)
   Genes: YALI0D20262g

6. dihydroceramidase
   Sphinganine + Lgnc c <-> Ceramide 1 Sphinganinen C240 + H2O  (endoplasmic reticulum)
   Genes: YALI0D20262g

7. ceramide-1 hydroxylase (24C)
   H+ + NADPH + Ceramide 1 Sphinganinen C240 + O2 -> NADP+ + H2O + Ceramide 2' Phytosphingosinen C240  (endoplasmic reticulum)
   Genes: YALI0F12749g

8. phytoceramidase
   Phytosphingosine + Lgnc c -> Ceramide 2 Phytosphingosinen C240 + H2O  (endoplasmic reticulum)
   Genes: YALI0D20262g

9. ceramide-2 synthase (24C)
   Lgnccoa c + Phytosphingosine -> H+ + CoA + Ceramide 2 Phytosphingosinen C240  (endoplasmic reticulum)
   Genes: YALI0F06424g

10. ceramide-2 synthase (26C)
   Hexacosanoyl CoA n C260CoA + Phytosphingosine -> H+ + CoA + Ceramide 2 Phytosphingosinen C260  (endoplasmic reticulum)
   Genes: YALI0F06424g

11. ceramide-3 synthase (26C)
   H+ + NADPH + O2 + Ceramide 2 Phytosphingosinen C260 -> NADP+ + H2O + Ceramide 3 Phytosphingosinen C260OH  (endoplasmic reticulum)
   Genes: YALI0F12749g

12. ceramide-4 synthase (26C)
   H+ + NADPH + O2 + Ceramide 3 Phytosphingosinen C260OH -> NADP+ + H2O + Ceramide 4 Phytosphingosinen C260  (endoplasmic reticulum)
   Genes: YALI0F12749g

13. dihydroceramidase
   H2O + Ceramide 2 Phytosphingosinen C260 -> Phytosphingosine + cerotic acid  (endoplasmic reticulum)
   Genes: YALI0D20262g

14. dihydroceramidase
   Sphinganine + cerotic acid <-> H2O + Ceramide 1 Sphinganinen C260  (endoplasmic reticulum)
   Genes: YALI0D20262g

15. ceramide-1 hydroxylase (26C)
   H+ + NADPH + O2 + Ceramide 1 Sphinganinen C260 -> NADP+ + H2O + Ceramide 2 Phytosphingosinen C260  (endoplasmic reticulum)
   Genes: YALI0E17347g

16. ceramide-1 hydroxylase (26C)
   H+ + NADPH + O2 + Ceramide 1 Sphinganinen C260 -> NADP+ + H2O + Ceramide 2' Phytosphingosinen C260  (endoplasmic reticulum)
   Genes: YALI0F12749g

17. phytoceramidase
   Phytosphingosine + cerotic acid -> H2O + Ceramide 2 Phytosphingosinen C260  (endoplasmic reticulum)
   Genes: YALI0D20262g

18. sphingolipid long chain base kinase (phytosphingosine)
   Phytosphingosine + ATP -> H+ + Phytosphingosine 1 phosphate + ADP  (endoplasmic reticulum)
   Genes: YALI0B11154g

19. Phytosphingosine phosphate lyase
   Phytosphingosine 1 phosphate -> 2 Hydroxy hexadecanal + Ethanolamine phosphate  (endoplasmic reticulum)
   Genes: YALI0E28237g

20. sphingoid base-phosphate phosphatase (phytosphingosine 1-phosphate)
   H2O + Phytosphingosine 1 phosphate -> Phytosphingosine + Phosphate  (endoplasmic reticulum)
   Genes: YALI0E21197g

21. IPS phospholipase C
   H2O + Mannose inositol phosphorylceramide ceramide 1 26C yeast specific C5600H10900N100O1600P100 -> Ceramide 1 Sphinganinen C260 + mannose-1D-myo-inositol 1-phosphate  (endoplasmic reticulum)
   Genes: YALI0D18458g

22. IPS phospholipase C
   H2O + mannosylinositol phosphorylceramide B' (C24) -> Ceramide 2' Phytosphingosinen C240 + mannose-1D-myo-inositol 1-phosphate  (endoplasmic reticulum)
   Genes: YALI0D18458g

23. IPS phospholipase C
   H2O + mannosylinositol phosphorylceramide B' (C26) -> Ceramide 2' Phytosphingosinen C260 + mannose-1D-myo-inositol 1-phosphate  (endoplasmic reticulum)
   Genes: YALI0D18458g

24. IPS phospholipase C
   H2O + Mannose inositol phosphorylceramide ceramide 2 24C yeast specific C5400H10500N100O1700P100 -> Ceramide 2 Phytosphingosinen C240 + mannose-1D-myo-inositol 1-phosphate  (endoplasmic reticulum)
   Genes: YALI0D18458g

25. IPS phospholipase C
   H2O + Mannose inositol phosphorylceramide ceramide 2 26C yeast specific C5600H10900N100O1700P100 -> Ceramide 2 Phytosphingosinen C260 + mannose-1D-myo-inositol 1-phosphate  (endoplasmic reticulum)
   Genes: YALI0D18458g

26. IPS phospholipase C
   H2O + Mannose inositol phosphorylceramide ceramide 3 24C yeast specific C5400H10500N100O1800P100 -> Ceramide 3 Phytosphingosinen C240OH + mannose-1D-myo-inositol 1-phosphate  (endoplasmic reticulum)
   Genes: YALI0D18458g

27. IPS phospholipase C
   H2O + Mannose inositol phosphorylceramide ceramide 3 26C C5600H10900N100O1800P100 -> Ceramide 3 Phytosphingosinen C260OH + mannose-1D-myo-inositol 1-phosphate  (endoplasmic reticulum)
   Genes: YALI0D18458g

28. IPS phospholipase C
   H2O + mannosylinositol phosphorylceramide D (C24) -> Ceramide 4 Phytosphingosinen C240 + mannose-1D-myo-inositol 1-phosphate  (endoplasmic reticulum)
   Genes: YALI0D18458g

29. IPS phospholipase C
   H2O + mannosylinositol phosphorylceramide D (C26) -> Ceramide 4 Phytosphingosinen C260 + mannose-1D-myo-inositol 1-phosphate  (endoplasmic reticulum)
   Genes: YALI0D18458g

30. IPS phospholipase C
   H2O + Mannose inositol P 2 ceramide ceramide 1 24C yeast specific C6000H11500N100O2400P200 -> Ceramide 1 Sphinganinen C240 + mannose-(1D-myo-inositol 1-phosphate)2  (endoplasmic reticulum)
   Genes: YALI0D18458g

31. IPS phospholipase C
   H2O + Mannose inositol P 2 ceramide ceramide 1 26C yeast specific C6200H11900N100O2400P200 -> Ceramide 1 Sphinganinen C260 + mannose-(1D-myo-inositol 1-phosphate)2  (endoplasmic reticulum)
   Genes: YALI0D18458g

32. IPS phospholipase C
   H2O + inositol phosphomannosylinositol phosphoceramide B' (C24) -> Ceramide 2' Phytosphingosinen C240 + mannose-(1D-myo-inositol 1-phosphate)2  (endoplasmic reticulum)
   Genes: YALI0D18458g

33. IPS phospholipase C
   H2O + inositol phosphomannosylinositol phosphoceramide B' (C26) -> Ceramide 2' Phytosphingosinen C260 + mannose-(1D-myo-inositol 1-phosphate)2  (endoplasmic reticulum)
   Genes: YALI0D18458g

34. IPS phospholipase C
   H2O + Mannose inositol P 2 ceramide ceramide 2 24C yeast specific C6000H11500N100O2500P200 -> Ceramide 2 Phytosphingosinen C240 + mannose-(1D-myo-inositol 1-phosphate)2  (endoplasmic reticulum)
   Genes: YALI0D18458g

35. IPS phospholipase C
   H2O + Mannose inositol P 2 ceramide ceramide 2 26C yeast specific C6200H11900N100O2500P200 -> Ceramide 2 Phytosphingosinen C260 + mannose-(1D-myo-inositol 1-phosphate)2  (endoplasmic reticulum)
   Genes: YALI0D18458g

36. IPS phospholipase C
   H2O + Mannose inositol P 2 ceramide ceramide 3 24C yeast specific C6000H11500N100O2600P200 -> Ceramide 3 Phytosphingosinen C240OH + mannose-(1D-myo-inositol 1-phosphate)2  (endoplasmic reticulum)
   Genes: YALI0D18458g

37. IPS phospholipase C
   H2O + Mannose inositol P 2 ceramide ceramide 3 26C yeast specific C6200H11900N100O2600P200 -> Ceramide 3 Phytosphingosinen C260OH + mannose-(1D-myo-inositol 1-phosphate)2  (endoplasmic reticulum)
   Genes: YALI0D18458g

38. IPS phospholipase C
   H2O + inositol phosphomannosylinositol phosphoceramide D (C24) -> Ceramide 4 Phytosphingosinen C240 + mannose-(1D-myo-inositol 1-phosphate)2  (endoplasmic reticulum)
   Genes: YALI0D18458g

39. IPS phospholipase C
   H2O + inositol phosphomannosylinositol phosphoceramide D (C26) -> Ceramide 4 Phytosphingosinen C260 + mannose-(1D-myo-inositol 1-phosphate)2  (endoplasmic reticulum)
   Genes: YALI0D18458g

40. IPS phospholipase C
   H2O + Inositol phosphorylceramide ceramide 1 24C yeast specific C4800H9500N100O1100P100 -> H+ + 1D-myo-Inositol 3-phosphate + Ceramide 1 Sphinganinen C240  (mitochondrion)
   Genes: YALI0D18458g

41. IPS phospholipase C
   H2O + Inositol phosphorylceramide ceramide 1 26C yeast specific C5000H9900N100O1100P100 -> H+ + 1D-myo-Inositol 3-phosphate + Ceramide 1 Sphinganinen C260  (mitochondrion)
   Genes: YALI0D18458g

42. IPS phospholipase C
   H2O + inositol-P-ceramide B' (C24) -> H+ + 1D-myo-Inositol 3-phosphate + Ceramide 2' Phytosphingosinen C240  (mitochondrion)
   Genes: YALI0D18458g

43. IPS phospholipase C
   H2O + inositol-P-ceramide B' (C26) -> H+ + 1D-myo-Inositol 3-phosphate + Ceramide 2' Phytosphingosinen C260  (mitochondrion)
   Genes: YALI0D18458g

44. IPS phospholipase C
   H2O + Inositol phosphorylceramide ceramide 2 24C yeast specific C4800H9500N100O1200P100 -> H+ + 1D-myo-Inositol 3-phosphate + Ceramide 2 Phytosphingosinen C240  (mitochondrion)
   Genes: YALI0D18458g

45. IPS phospholipase C
   H2O + Inositol phosphorylceramide ceramide 2 26C yeast specific C5000H9900N100O1200P100 -> H+ + 1D-myo-Inositol 3-phosphate + Ceramide 2 Phytosphingosinen C260  (mitochondrion)
   Genes: YALI0D18458g

46. IPS phospholipase C
   H2O + Inositol phosphorylceramide ceramide 3 24C yeast specific C4800H9500N100O1300P100 -> H+ + 1D-myo-Inositol 3-phosphate + Ceramide 3 Phytosphingosinen C240OH  (mitochondrion)
   Genes: YALI0D18458g

47. IPS phospholipase C
   H2O + Inositol phosphorylceramide ceramide 3 26C yeast specific C5000H9900N100O1300P100 -> H+ + 1D-myo-Inositol 3-phosphate + Ceramide 3 Phytosphingosinen C260OH  (mitochondrion)
   Genes: YALI0D18458g

48. IPS phospholipase C
   H2O + inositol-P-ceramide D (C24) -> H+ + 1D-myo-Inositol 3-phosphate + Ceramide 4 Phytosphingosinen C240  (mitochondrion)
   Genes: YALI0D18458g

49. IPS phospholipase C
   H2O + inositol-P-ceramide D (C26) -> H+ + 1D-myo-Inositol 3-phosphate + Ceramide 4 Phytosphingosinen C260  (mitochondrion)
   Genes: YALI0D18458g

50. IPS phospholipase C
   H2O + Mannose inositol phosphorylceramide ceramide 1 24C yeast specific C5400H10500N100O1600P100 -> H+ + Ceramide 1 Sphinganinen C240 + mannose-1D-myo-inositol 1-phosphate  (mitochondrion)
   Genes: YALI0D18458g

51. IPS phospholipase C
   H2O + Mannose inositol phosphorylceramide ceramide 1 26C yeast specific C5600H10900N100O1600P100 -> H+ + Ceramide 1 Sphinganinen C260 + mannose-1D-myo-inositol 1-phosphate  (mitochondrion)
   Genes: YALI0D18458g

52. IPS phospholipase C
   H2O + mannosylinositol phosphorylceramide B' (C24) -> H+ + Ceramide 2' Phytosphingosinen C240 + mannose-1D-myo-inositol 1-phosphate  (mitochondrion)
   Genes: YALI0D18458g

53. IPS phospholipase C
   H2O + mannosylinositol phosphorylceramide B' (C26) -> H+ + Ceramide 2' Phytosphingosinen C260 + mannose-1D-myo-inositol 1-phosphate  (mitochondrion)
   Genes: YALI0D18458g

54. IPS phospholipase C
   H2O + Mannose inositol phosphorylceramide ceramide 2 24C yeast specific C5400H10500N100O1700P100 -> H+ + Ceramide 2 Phytosphingosinen C240 + mannose-1D-myo-inositol 1-phosphate  (mitochondrion)
   Genes: YALI0D18458g

55. IPS phospholipase C
   H2O + Mannose inositol phosphorylceramide ceramide 2 26C yeast specific C5600H10900N100O1700P100 -> H+ + Ceramide 2 Phytosphingosinen C260 + mannose-1D-myo-inositol 1-phosphate  (mitochondrion)
   Genes: YALI0D18458g

56. IPS phospholipase C
   H2O + Mannose inositol phosphorylceramide ceramide 3 24C yeast specific C5400H10500N100O1800P100 -> H+ + Ceramide 3 Phytosphingosinen C240OH + mannose-1D-myo-inositol 1-phosphate  (mitochondrion)
   Genes: YALI0D18458g

57. IPS phospholipase C
   H2O + Mannose inositol phosphorylceramide ceramide 3 26C C5600H10900N100O1800P100 -> H+ + Ceramide 3 Phytosphingosinen C260OH + mannose-1D-myo-inositol 1-phosphate  (mitochondrion)
   Genes: YALI0D18458g

58. IPS phospholipase C
   H2O + mannosylinositol phosphorylceramide D (C24) -> H+ + Ceramide 4 Phytosphingosinen C240 + mannose-1D-myo-inositol 1-phosphate  (mitochondrion)
   Genes: YALI0D18458g

59. IPS phospholipase C
   H2O + mannosylinositol phosphorylceramide D (C26) -> H+ + Ceramide 4 Phytosphingosinen C260 + mannose-1D-myo-inositol 1-phosphate  (mitochondrion)
   Genes: YALI0D18458g

60. IPS phospholipase C
   H2O + Mannose inositol P 2 ceramide ceramide 1 24C yeast specific C6000H11500N100O2400P200 -> H+ + Ceramide 1 Sphinganinen C240 + mannose-(1D-myo-inositol 1-phosphate)2  (mitochondrion)
   Genes: YALI0D18458g

61. IPS phospholipase C
   H2O + Mannose inositol P 2 ceramide ceramide 1 26C yeast specific C6200H11900N100O2400P200 -> H+ + Ceramide 1 Sphinganinen C260 + mannose-(1D-myo-inositol 1-phosphate)2  (mitochondrion)
   Genes: YALI0D18458g

62. IPS phospholipase C
   H2O + inositol phosphomannosylinositol phosphoceramide B' (C24) -> H+ + Ceramide 2' Phytosphingosinen C240 + mannose-(1D-myo-inositol 1-phosphate)2  (mitochondrion)
   Genes: YALI0D18458g

63. IPS phospholipase C
   H2O + inositol phosphomannosylinositol phosphoceramide B' (C26) -> H+ + Ceramide 2' Phytosphingosinen C260 + mannose-(1D-myo-inositol 1-phosphate)2  (mitochondrion)
   Genes: YALI0D18458g

64. IPS phospholipase C
   H2O + Mannose inositol P 2 ceramide ceramide 2 24C yeast specific C6000H11500N100O2500P200 -> H+ + Ceramide 2 Phytosphingosinen C240 + mannose-(1D-myo-inositol 1-phosphate)2  (mitochondrion)
   Genes: YALI0D18458g

65. IPS phospholipase C
   H2O + Mannose inositol P 2 ceramide ceramide 2 26C yeast specific C6200H11900N100O2500P200 -> H+ + Ceramide 2 Phytosphingosinen C260 + mannose-(1D-myo-inositol 1-phosphate)2  (mitochondrion)
   Genes: YALI0D18458g

66. IPS phospholipase C
   H2O + Mannose inositol P 2 ceramide ceramide 3 24C yeast specific C6000H11500N100O2600P200 -> H+ + Ceramide 3 Phytosphingosinen C240OH + mannose-(1D-myo-inositol 1-phosphate)2  (mitochondrion)
   Genes: YALI0D18458g

67. IPS phospholipase C
   H2O + Mannose inositol P 2 ceramide ceramide 3 26C yeast specific C6200H11900N100O2600P200 -> H+ + Ceramide 3 Phytosphingosinen C260OH + mannose-(1D-myo-inositol 1-phosphate)2  (mitochondrion)
   Genes: YALI0D18458g

68. IPS phospholipase C
   H2O + inositol phosphomannosylinositol phosphoceramide D (C24) -> H+ + Ceramide 4 Phytosphingosinen C240 + mannose-(1D-myo-inositol 1-phosphate)2  (mitochondrion)
   Genes: YALI0D18458g

69. IPS phospholipase C
   H2O + inositol phosphomannosylinositol phosphoceramide D (C26) -> H+ + Ceramide 4 Phytosphingosinen C260 + mannose-(1D-myo-inositol 1-phosphate)2  (mitochondrion)
   Genes: YALI0D18458g

70. IPS phospholipase C
   H2O [endoplasmic reticulum] + Inositol phosphorylceramide ceramide 1 24C yeast specific C4800H9500N100O1100P100 [endoplasmic reticulum] -> H+ [mitochondrion] + Ceramide 1 Sphinganinen C240 [endoplasmic reticulum] + 1D-myo-Inositol 1-phosphate [endoplasmic reticulum]
   Genes: YALI0D18458g

71. IPS phospholipase C
   H2O [endoplasmic reticulum] + Inositol phosphorylceramide ceramide 1 26C yeast specific C5000H9900N100O1100P100 [endoplasmic reticulum] -> H+ [mitochondrion] + Ceramide 1 Sphinganinen C260 [endoplasmic reticulum] + 1D-myo-Inositol 1-phosphate [endoplasmic reticulum]
   Genes: YALI0D18458g

72. IPS phospholipase C
   H2O [endoplasmic reticulum] + inositol-P-ceramide B' (C24) [endoplasmic reticulum] -> H+ [mitochondrion] + Ceramide 2' Phytosphingosinen C240 [endoplasmic reticulum] + 1D-myo-Inositol 1-phosphate [endoplasmic reticulum]
   Genes: YALI0D18458g

73. IPS phospholipase C
   H2O [endoplasmic reticulum] + inositol-P-ceramide B' (C26) [endoplasmic reticulum] -> H+ [mitochondrion] + Ceramide 2' Phytosphingosinen C260 [endoplasmic reticulum] + 1D-myo-Inositol 1-phosphate [endoplasmic reticulum]
   Genes: YALI0D18458g

74. IPS phospholipase C
   H2O [endoplasmic reticulum] + Inositol phosphorylceramide ceramide 2 24C yeast specific C4800H9500N100O1200P100 [endoplasmic reticulum] -> H+ [mitochondrion] + Ceramide 2 Phytosphingosinen C240 [endoplasmic reticulum] + 1D-myo-Inositol 1-phosphate [endoplasmic reticulum]
   Genes: YALI0D18458g

75. IPS phospholipase C
   H2O [endoplasmic reticulum] + Inositol phosphorylceramide ceramide 2 26C yeast specific C5000H9900N100O1200P100 [endoplasmic reticulum] -> H+ [mitochondrion] + Ceramide 2 Phytosphingosinen C260 [endoplasmic reticulum] + 1D-myo-Inositol 1-phosphate [endoplasmic reticulum]
   Genes: YALI0D18458g

76. IPS phospholipase C
   H2O [endoplasmic reticulum] + Inositol phosphorylceramide ceramide 3 24C yeast specific C4800H9500N100O1300P100 [endoplasmic reticulum] -> H+ [mitochondrion] + Ceramide 3 Phytosphingosinen C240OH [endoplasmic reticulum] + 1D-myo-Inositol 1-phosphate [endoplasmic reticulum]
   Genes: YALI0D18458g

77. IPS phospholipase C
   H2O [endoplasmic reticulum] + Inositol phosphorylceramide ceramide 3 26C yeast specific C5000H9900N100O1300P100 [endoplasmic reticulum] -> H+ [mitochondrion] + Ceramide 3 Phytosphingosinen C260OH [endoplasmic reticulum] + 1D-myo-Inositol 1-phosphate [endoplasmic reticulum]
   Genes: YALI0D18458g

78. IPS phospholipase C
   H2O [endoplasmic reticulum] + inositol-P-ceramide D (C24) [endoplasmic reticulum] -> H+ [mitochondrion] + Ceramide 4 Phytosphingosinen C240 [endoplasmic reticulum] + 1D-myo-Inositol 1-phosphate [endoplasmic reticulum]
   Genes: YALI0D18458g

79. IPS phospholipase C
   H2O [endoplasmic reticulum] + inositol-P-ceramide D (C26) [endoplasmic reticulum] -> H+ [mitochondrion] + Ceramide 4 Phytosphingosinen C260 [endoplasmic reticulum] + 1D-myo-Inositol 1-phosphate [endoplasmic reticulum]
   Genes: YALI0D18458g

80. serine palmitotransferase
   H+ + Palmitoyl-CoA (n-C16:0CoA) + L-Serine -> 3 Dehydrosphinganine + CoA + CO2  (endoplasmic reticulum)
   Genes: YALI0C03179g and YALI0F15345g

81. 3-dehydrosphinganine reductase
   3 Dehydrosphinganine + H+ + NADPH -> NADP+ + Sphinganine  (endoplasmic reticulum)
   Genes: YALI0B17688g

82. ceramide-1 synthase (24C)
   Sphinganine + Lgnccoa c -> H+ + CoA + Ceramide 1 Sphinganinen C240  (endoplasmic reticulum)
   Genes: YALI0F06424g

83. ceramide-1 synthase (26C)
   Sphinganine + Hexacosanoyl CoA n C260CoA -> H+ + CoA + Ceramide 1 Sphinganinen C260  (endoplasmic reticulum)
   Genes: YALI0F06424g

84. phytosphingosine synthesis
   H+ + NADPH + Sphinganine + O2 -> NADP+ + H2O + Phytosphingosine  (endoplasmic reticulum)
   Genes: YALI0E17347g

85. sphingolipid long chain base kinase (sphinganine)
   Sphinganine + ATP -> H+ + Sphinganine 1 phosphate + ADP  (endoplasmic reticulum)
   Genes: YALI0B11154g

86. sphinganine phosphate lyase
   Sphinganine 1 phosphate -> Ethanolamine phosphate + Hexadecanal  (endoplasmic reticulum)
   Genes: YALI0E28237g

87. sphingoid base-phosphate phosphatase (sphinganine 1-phosphatase)
   H2O + Sphinganine 1 phosphate -> Sphinganine + Phosphate  (endoplasmic reticulum)
   Genes: YALI0E21197g

Subsystem: Sphingolipid metabolism